# Cardiolipin Biosynthesis CL(i-14:0/i-14:0/i-15:0/17:0) (SMP0505518)

Organism: Mus musculus
Category: Metabolite Pathway / Metabolic

## Description
Cardiolipin (CL) is an important component of the inner mitochondrial membrane where it constitutes about 20% of the total lipid composition. It is essential for the optimal function of numerous enzymes that are involved in mitochondrial energy metabolism (Wikipedia). Cardiolipin biosynthesis occurs mainly in the mitochondria, but there also exists an alternative synthesis route for CDP-diacylglycerol that takes place in the endoplasmic reticulum. This second route may supplement this pathway. All membrane-localized enzymes are coloured dark green in the image. First, dihydroxyacetone phosphate (or glycerone phosphate) from glycolysis is used by the cytosolic enzyme glycerol-3-phosphate dehydrogenase [NAD(+)] to synthesize sn-glycerol 3-phosphate. Second, the mitochondrial outer membrane enzyme glycerol-3-phosphate acyltransferase esterifies an acyl-group to the sn-1 position of sn-glycerol 3-phosphate to form 1-acyl-sn-glycerol 3-phosphate (lysophosphatidic acid or LPA). Third, the enzyme 1-acyl-sn-glycerol-3-phosphate acyltransferase converts LPA into phosphatidic acid (PA or 1,2-diacyl-sn-glycerol 3-phosphate) by esterifying an acyl-group to the sn-2 position of the glycerol backbone. PA is then transferred to the inner mitochondrial membrane to continue cardiolipin synthesis. Fourth, magnesium-dependent phosphatidate cytidylyltransferase catalyzes the conversion of PA into CDP-diacylglycerol. Fifth, CDP-diacylglycerol--glycerol-3-phosphate 3-phosphatidyltransferase synthesizes phosphatidylglycerophosphate (PGP). Sixth, phosphatidylglycerophosphatase and protein-tyrosine phosphatase dephosphorylates PGP to form phosphatidylglycerol (PG). Last, cardiolipin synthase catalyzes the synthesis of cardiolipin by transferring a phosphatidyl group from a second CDP-diacylglycerol to PG. It requires a divalent metal cation cofactor.

## References
PMID 3027100, PMID 3755721, PMID 3015943, PMID 1721057, PMID 16682971, PMID 16141072